Organism: Saccharomyces cerevisiae S288C
Source: YMDB

## Reactions of these enzymes among the pathway's metabolites
1. PA(14:1(9Z)/16:0) + Hydrogen Ion + Cytidine triphosphate => Pyrophosphate + CDP-DG(14:1(9Z)/16:0); enzyme: Phosphatidate cytidylyltransferase (CDS1), Phosphatidate cytidylyltransferase, mitochondrial (TAM41)
2. CDP-DG(14:1(9Z)/16:0) + Glycerol 3-phosphate => PGP(14:1(9Z)/16:0) + Hydrogen Ion + Cytidine monophosphate; enzyme: CDP-diacylglycerol--glycerol-3-phosphate 3-phosphatidyltransferase (PGS1)
3. PGP(14:1(9Z)/16:0) + Water => Phosphate + PG(14:1(9Z)/16:0); enzyme: Phosphatidylglycerophosphatase GEP4, mitochondrial (GEP4)
4. PG(14:1(9Z)/16:0) + CDP-DG(16:0/26:0) => Cytidine monophosphate + Hydrogen Ion + CL(14:1(9Z)/16:0/16:0/26:0); enzyme: Cardiolipin synthase (CRD1)
5. CL(14:1(9Z)/16:0/16:0/26:0) => 1-MLCL(0:0/14:1(9Z)/16:0/16:0); enzyme: Cld1p (N1P9W4)
6. 2-MLCL(14:1(9Z)/16:0/16:0/0:0) => CL(14:1(9Z)/16:0/16:0/26:0); enzyme: Taz1p (N1NWI7)

## Proteins
Probable 1-acyl-sn-glycerol-3-phosphate acyltransferase (SLC1, YDL052C, P33333); Glycerol-3-phosphate O-acyltransferase 1 (GPT1, YBL011W, P32784); Glycerol-3-phosphate O-acyltransferase 2 (GPT2, YKR067W, P36148); Lysophospholipid acyltransferase (ALE1, YOR175C, Q08548); CDP-diacylglycerol--glycerol-3-phosphate 3-phosphatidyltransferase (PGS1, YCL004W, P25578); Phosphatidate cytidylyltransferase (CDS1, YBR029C, P38221); Cardiolipin synthase (CRD1, YDL142C, Q07560); Lipase 5 (TGL5, YOR081C, Q12043); Lipase 4 (TGL4, YKR089C, P36165); Phosphatidylglycerophosphatase GEP4, mitochondrial (GEP4, YHR100C, P38812); Taz1p (N1NWI7); Cld1p (N1P9W4); Mitochondrial distribution and morphology protein 35 (MDM35, YKL053C-A, O60200); Mitochondrial distribution and morphology protein 10 (MDM10, YAL010C, P18409); Maintenance of mitochondrial morphology protein 1 (MMM1, YLL006W, P41800); Mitochondrial distribution and morphology protein 34 (MDM34, YGL219C, P53083); Phosphatidate cytidylyltransferase, mitochondrial (TAM41, YGR046W, P53230); Protein UPS1, mitochondrial (UPS1, YLR193C, Q05776); Lysophosphatidic acid:oleoyl-CoA acyltransferase 1 (LOA1, YPR139C, Q06508); Mitochondrial distribution and morphology protein 12 (MDM12, YOL009C, Q92328)

## Metabolites
Coenzyme A; Glycerol 3-phosphate; Pyrophosphate; LPA(16:0/0:0); Cytidine triphosphate; Palmityl-CoA; Dihydroxyacetone phosphate; Cytidine monophosphate; NADPH; NADP; hexadec-2-enoyl-CoA; palmitoyl-CoA; hydron; water; phosphate; PA(14:1(9Z)/16:0); PA(16:0/16:1(9Z)); CL(14:1(9Z)/16:0/16:0/26:0); 1-MLCL(0:0/14:1(9Z)/16:0/16:0); 2-MLCL(14:1(9Z)/16:0/16:0/0:0); CDP-DG(14:1(9Z)/16:0); CDP-DG(16:0/26:0); PGP(14:1(9Z)/16:0); PG(14:1(9Z)/16:0); Glycerone phosphate

Pathway: Cardiolipin Biosynthesis CL(14:1(9Z)/16:0/16:0/26:0) (PW011004)